Citric Acid Cycle in an organism or community that the file does not name
Subsystem of iIS312 (mtefagh/sparseQFCA.jl), a genome-scale metabolic model of an organism or community that the file does not name. It holds 9 reactions and 13 genes.
The model file names no subsystems; reactions are grouped by the subsystem or pathway that their identifiers have in BiGG, VMH, KEGG or MetaCyc, so a group may be only a fragment of its pathway.

1. Malate dehydrogenase, EC 1.1.1.299, 1.1.1.37
   L-Malate + NAD+ ⇌ H+ + NADH + Oxaloacetate  (cytosol)
   Genes: TCDM_07857

2. Oxoglutarate dehydrogenase  lipoamide, EC 1.2.4.2
   2-Oxoglutarate [mitochondrion] + 1.94187e-16 ATP C10H12N5O13P3 [cytosol] + CoA [mitochondrion] + 1 Dihydroxyacetone phosphate [peroxisome] + 1.94187e-16 H2O [cytosol] + 8.60423e-14 H+ [extracellular space] + H+ [mitochondrion] + 1 H+ [peroxisome] + Lipoamide C8H15NOS2 [mitochondrion] + 1 NADH [peroxisome] + 1.94187e-16 L-Proline [extracellular space] + 8.60423e-14 L-Threonine [extracellular space] ⇌ 1.94187e-16 ADP C10H12N5O10P2 [cytosol] + CO2 [mitochondrion] + Dihydrolipoamide C8H17NOS2 [mitochondrion] + 1 Glycerol 3-phosphate [peroxisome] + 8.62365e-14 H+ [cytosol] + 1 NAD+ [peroxisome] + 1.94187e-16 Phosphate [cytosol] + 1.94187e-16 L-Proline [cytosol] + Succinyl-CoA [mitochondrion] + 8.60423e-14 L-Threonine [cytosol]
   Genes: TCDM_02290 and TCDM_07647 and TCDM_06392 and TCDM_07435

3. Aconitate hydratase, EC 4.2.1.3
   0.333333 ATP C10H12N5O13P3 [cytosol] + Citrate [mitochondrion] + 1 Dihydroxyacetone phosphate [peroxisome] + 0.333333 H2O [cytosol] + 1 H+ [extracellular space] + 1 H+ [peroxisome] + 1 NADH [peroxisome] + NADP+ [mitochondrion] + 0.333333 L-Proline [extracellular space] + 1 L-Threonine [extracellular space] ⇌ 0.333333 ADP C10H12N5O10P2 [cytosol] + 2-Oxoglutarate [mitochondrion] + CO2 [cytosol] + 1 Glycerol 3-phosphate [peroxisome] + 1.33333 H+ [cytosol] + 1 NAD+ [peroxisome] + NADPH [mitochondrion] + 0.333333 Phosphate [cytosol] + 0.333333 L-Proline [cytosol] + 1 L-Threonine [cytosol]
   Genes: TCDM_02343 and TCDM_07659 and TCDM_07435

4. Succinate  CoA ligase  ADP forming, EC 6.2.1.5
   ATP C10H12N5O13P3 + CoA + Succinate ⇌ ADP C10H12N5O10P2 + Phosphate + Succinyl-CoA  (mitochondrion)
   Genes: TCDM_08325

5. Succinate dehydrogenase, EC 1.3.5.1
   FAD + Succinate ⇌ FADH2 + Fumarate  (mitochondrion)
   Genes: TCDM_06962

6. Fumarase  mitochondrial, EC 4.2.1.2
   Fumarate + H2O ⇌ L-Malate  (mitochondrion)
   Genes: TCDM_06503

7. Malate dehydrogenase  mitochondrial, EC 1.1.1.299, 1.1.1.37
   L-Malate + NAD+ ⇌ H+ + NADH + Oxaloacetate  (mitochondrion)
   Genes: TCDM_04024

8. Citrate synthase, EC 2.3.3.1, 2.3.3.16, 2.3.3.3
   Acetyl-CoA + H2O + Oxaloacetate → Citrate + CoA + H+  (mitochondrion)
   Genes: TCDM_02367

9. Fumaratereductase,nad,mitochondrion
   Fumarate + H+ + NADH → NAD+ + Succinate  (mitochondrion)
   Genes: TCDM_07892

Genes: TCDM_02290, TCDM_07647, TCDM_06392, TCDM_07435, TCDM_06962, TCDM_08325, TCDM_06503, TCDM_07892, TCDM_02367, TCDM_07857, TCDM_02343, TCDM_07659, TCDM_04024